Inositol phosphate metabolism in Listeria monocytogenes ATCC 19115
Subsystem of Listeria_monocytogenes_4b_F2365 (opencobra/cobratoolbox), a genome-scale metabolic model of Listeria monocytogenes ATCC 19115. It holds 9 reactions and 6 genes.

1. Myo-Inositol 1-Phosphatase (MI1PP), EC 3.1.3.25
   Water + 1D-myo-inositol 1-phosphate(2-) -> myo-inositol + hydrogenphosphate  (cytosol)
   Genes: 265669.14.peg.1080

2. inositol 2 dehydrogenase (INS2D), EC 1.1.1.18
   myo-inositol + Nicotinamide adenine dinucleotide -> 2-Inosose + proton + Nicotinamide adenine dinucleotide - reduced  (cytosol)
   Genes: 265669.14.peg.2178

3. 2-Inosose dehydratase (2INSD), EC 4.2.1.44
   2-Inosose -> D-2,3-Diketo 4-deoxy-epi-inositol + Water  (cytosol)
   Genes: 265669.14.peg.2181

4. D-2,3-Diketo 4-deoxy-epi-inositol dehydratase (DKDID), EC 3.7.1
   D-2,3-Diketo 4-deoxy-epi-inositol + Water -> 2-deoxy-5-keto-D-gluconic acid + proton  (cytosol)
   Genes: 265669.14.peg.397

5. 5-deoxy-glucuronate isomerase (EC 5.3.1.-) (5DGCLURI)
   5-Deoxy glucuronic acid <-> 2-deoxy-5-keto-D-gluconic acid  (cytosol)
   Genes: 265669.14.peg.395

6. 2-Deoxy-5-Keto-D-gluconate kinase (D5KGK), EC 2.7.1.92
   ATP + 2-deoxy-5-keto-D-gluconic acid -> ADP + 6-phosphonato-5-dehydro-2-deoxy-D-gluconate(3-) + proton  (cytosol)
   Genes: 265669.14.peg.395 and 265669.14.peg.396

7. D-2,3-Dikety 4-deoxy-epi-inisitol dehydratase (DKDID2)
   D-2,3-Diketo 4-deoxy-epi-inositol + Water -> 5-Deoxy glucuronic acid + proton  (cytosol)
   Genes: 265669.14.peg.397

8. Myo-Inositol 3-Phosphatase (MI3PP), EC 3.1.3.25
   Water + 1D-myo-inositol 3-phosphate(2-) -> myo-inositol + hydrogenphosphate  (cytosol)
   Genes: 265669.14.peg.1080

9. Myo-Inositol 4-Phosphatase (MI4PP), EC 3.1.3.25
   Water + 1D-myo-inositol 4-phosphate(2-) -> myo-inositol + hydrogenphosphate  (cytosol)
   Genes: 265669.14.peg.1080

Genes: 265669.14.peg.2181, 265669.14.peg.395, 265669.14.peg.396, 265669.14.peg.397, 265669.14.peg.2178, 265669.14.peg.1080